# Peroxisome - Rhodococcus sp. 21391
KEGG pathway rhzq04146
Organism: Rhodococcus sp. 21391 (Prokaryotes > Bacteria > Actinomycetota > Rhodococcus)
The steps and any description are KEGG's general ones. This genome's genes are matched to them by orthology.
Only part of this genome's gene assignments is listed here.
Class: Cellular Processes > Transport and catabolism

## Genes
- GO592_05045: long-chain fatty acid--CoA ligase [K01897; EC 6.2.1.3]
- GO592_23175: long-chain fatty acid--CoA ligase [K01897; EC 6.2.1.3]
- GO592_40740: long-chain fatty acid--CoA ligase [K01897; EC 6.2.1.3]
- nudC (GO592_17680): NAD+ diphosphatase [K03426; EC 3.6.1.22]
- nudC (GO592_34220): NAD+ diphosphatase [K03426; EC 3.6.1.22]
- GO592_20075: catalase [K03781; EC 1.11.1.6]
- GO592_28125: catalase [K03781; EC 1.11.1.6]
